# Vitamin B6 metabolism - Caulobacter sp. ErkDOM-YI
KEGG pathway caue00750
Organism: Caulobacter sp. ErkDOM-YI (Prokaryotes > Bacteria > Alphaproteobacteria > Caulobacter)
The steps and any description are KEGG's general ones. This genome's genes are matched to them by orthology.
Only part of this genome's gene assignments is listed here.
Class: Metabolism > Metabolism of cofactors and vitamins

## Reactions
* O-Phospho-4-hydroxy-L-threonine => 2-Amino-3-oxo-4-phosphonooxybutyrate. O-Phospho-4-hydroxy-L-threonine + NAD+ <=> 2-Amino-3-oxo-4-phosphonooxybutyrate + NADH + H+ (R05681, EC 1.1.1.262). Catalysed by 4-hydroxythreonine-4-phosphate dehydrogenase: pdxA (ACN2C6_07065).
* 2-Amino-3-oxo-4-phosphonooxybutyrate => 3-Amino-2-oxopropyl phosphate. 2-Amino-3-oxo-4-phosphonooxybutyrate <=> 3-Amino-2-oxopropyl phosphate + CO2 (R07406, EC 1.1.1.262). Catalysed by 4-hydroxythreonine-4-phosphate dehydrogenase: pdxA.
